One subsystem of Curtobacterium sp. Leaf154 (dtriadis/ModelSEEDpy), a genome-scale metabolic model of Curtobacterium sp. Leaf154: 15 reactions and 25 genes.
The model file names no subsystems; reactions are grouped by the subsystem or pathway that their identifiers have in BiGG, VMH, KEGG or MetaCyc, so a group may be only a fragment of its pathway.

- NAD + Phosphate + Glyceraldehyde3-phosphate <=> NADH + H+ + 1,3-Bisphospho-D-glycerate in the cytosol. D-Glyceraldehyde-3-phosphate:NAD+ oxidoreductase(phosphorylating) (EC 1.2.1.12, 1.2.1.59), encoded by ASF75_RS03075.
- ATP + 3-Phosphoglycerate <=> ADP + 1,3-Bisphospho-D-glycerate in the cytosol. ATP:3-phospho-D-glycerate 1-phosphotransferase (EC 2.7.2.3), encoded by ASF75_RS03070.
- NAD + L-Lactate <=> NADH + Pyruvate + H+ in the cytosol. (S)-Lactate:NAD+ oxidoreductase (EC 1.1.1.27), encoded by ASF75_RS08215.
- Pyruvate + TPP + H+ => CO2 + 2-Hydroxyethyl-ThPP in the cytosol. pyruvate:thiamin diphosphate acetaldehydetransferase (decarboxylating) (EC 1.2.4.1, 2.2.1.6, 4.1.1.1), encoded by ASF75_RS01070 or ASF75_RS10135 or ASF75_RS10130.
- Lipoamide + 2-Hydroxyethyl-ThPP => TPP + S-Acetyldihydrolipoamide in the cytosol. 2-(alpha-Hydroxyethyl)thiamine diphosphate:lipoamide (EC 1.2.4.1), encoded by ASF75_RS01070.
- CoA + S-Acetyldihydrolipoamide => Acetyl-CoA + Dihydrolipoamide in the cytosol. acetyl-CoA:enzyme N6-(dihydrolipoyl)lysine S-acetyltransferase (EC 2.3.1.12), encoded by ASF75_RS01700.
- Glyceraldehyde3-phosphate <=> Glycerone-phosphate in the cytosol. D-glyceraldehyde-3-phosphate aldose-ketose-isomerase (EC 5.3.1.1), encoded by ASF75_RS15705 or ASF75_RS03065 or ASF75_RS14770 or ASF75_RS17040.
- 2-Phospho-D-glycerate <=> 3-Phosphoglycerate in the cytosol. 2-Phospho-D-glycerate 2,3-phosphomutase (EC 5.4.2.1, 5.4.2.11, 5.4.2.12), encoded by ASF75_RS02905 or ASF75_RS07610 or ASF75_RS01300 or ASF75_RS12320.
- NAD + Ethanol <=> NADH + H+ + Acetaldehyde in the cytosol. Ethanol:NAD+ oxidoreductase (EC 1.1.1.1, 1.1.1.71), encoded by ASF75_RS02720 or ASF75_RS06135 or ASF75_RS16525.
- H2O + NAD + Acetaldehyde => NADH + Acetate + 2 H+ in the cytosol. Acetaldehyde:NAD+ oxidoreductase (EC 1.2.1.3, 1.2.1.5), encoded by ASF75_RS03285.
- ATP + CoA + Acetate => PPi + AMP + Acetyl-CoA + H+ in the cytosol. Acetate:CoA ligase (AMP-forming) (EC 6.2.1.1), encoded by ASF75_RS09390 or ASF75_RS17165.
- 2-Phospho-D-glycerate <=> H2O + Phosphoenolpyruvate in the cytosol. 2-phospho-D-glycerate hydro-lyase (phosphoenolpyruvate-forming) (EC 4.2.1.11), encoded by ASF75_RS01280 or ASF75_RS15475.
- ADP + Phosphoenolpyruvate + H+ => ATP + Pyruvate in the cytosol. ATP:pyruvate 2-O-phosphotransferase (EC 2.7.1.40), encoded by ASF75_RS03305.
- Glucose-1-phosphate <=> D-glucose-6-phosphate in the cytosol. alpha-D-Glucose 1-phosphate 1,6-phosphomutase (EC 5.4.2.2, 5.4.2.5), encoded by ASF75_RS04875.
- Glucose-1-phosphate <=> 6-O-phosphonato-alpha-D-glucopyranose in the cytosol. phosphoglucose mutase (EC 5.4.2.2), encoded by ASF75_RS04875.

Subsystem: Glycolysis / Gluconeogenesis